Pathway: DNA replication - Saccharolobus islandicus LAL14/1
KEGG pathway sic03030
Organism: Saccharolobus islandicus LAL14/1 (Prokaryotes > Archaea > Thermoproteota > Saccharolobus)
Derived from the reference map by orthology, which does not show that the pathway is active here.
Class: Genetic Information Processing > Replication and repair

## Genes
  SiL_1894: DNA primase (bacterial type) [K02316; EC 2.7.7.101]
  SiL_0171: Ribonuclease HII [K03470; EC 3.1.26.4]
  SiL_0654: DNA polymerase elongation subunit (family B) [K02319; EC 2.7.7.7]
  SiL_1453: DNA polymerase elongation subunit (family B) [K02319; EC 2.7.7.7]
  SiL_1893: DNA polymerase elongation subunit (family B) [K02319; EC 2.7.7.7]
  SiL_1225: putative ATPase involved in replication control, Cdc46/Mcm family [K10726; EC 5.6.2.3]
  SiL_1056: Eukaryotic-type DNA primase, catalytic (small) subunit [K02683; EC 2.7.7.102]
  SiL_1448: Eukaryotic-type DNA primase, large subunit [K18882]
  SiL_1057: proliferating cell nuclear antigen-like PcnA [K04802]
  SiL_1586: Proliferating cell nuclear antigen-like PcnA [K04802]
  SiL_1594: Proliferating cell nuclear antigen-like PcnA [K04802]
  SiL_1232: ATPase involved in DNA replication [K04801]
  SiL_1231: ATPase involved in DNA replication [K04800]
  SiL_1811: 5'-3' exonuclease (including N-terminal domain of PolI) [K04799; EC 3.1.-.-]
  SiL_1799: ATP-dependent DNA ligase [K10747; EC 6.5.1.1, 6.5.1.6, 6.5.1.7]
